Organism: Mus musculus
Category: Metabolite Pathway / Metabolic

## Reactions among these elements
1. Dihydroxyacetone phosphate + NADH => Glycerol 3-phosphate + NAD; catalyst: Glycerol-3-phosphate dehydrogenase [NAD(+)], cytoplasmic (Gpd1)
2. Isononadecanoyl-CoA + Glycerol 3-phosphate => Coenzyme A + LysoPA(i-19:0/0:0); catalyst: Glycerol-3-phosphate acyltransferase (Gpam), glycerol-3-phosphate acyltransferase
3. LysoPA(i-19:0/0:0) + Isononadecanoyl-CoA => Coenzyme A + PA(i-19:0/i-19:0); catalyst: 1-Acyl-sn-glycerol-3-phosphate acyltransferase (Agpat2)
4. PA(i-19:0/i-19:0) + Water => DG(i-19:0/i-19:0/0:0) + Phosphate; catalyst: Phosphatidate phosphatase (Lpin1)
5. DG(i-19:0/i-19:0/0:0) + Docosanoyl-CoA => TG(i-19:0/i-19:0/22:0) + Coenzyme A; catalyst: Diacylglycerol O-acyltransferase

## Proteins
Glycerol-3-phosphate dehydrogenase [NAD(+)], cytoplasmic (Gpd1, P13707)

## Metabolites
Coenzyme A; DG(i-19:0/i-19:0/0:0); Dihydroxyacetone phosphate; Docosanoyl-CoA; Glycerol 3-phosphate; Hydrogen Ion; Isononadecanoyl-CoA; LysoPA(i-19:0/0:0); NAD; NADH; PA(i-19:0/i-19:0); Phosphate; TG(i-19:0/i-19:0/22:0); Water

## Summary
A triglyceride (TG, triacylglycerol, TAG, or triacylglyceride) is an ester derived from glycerol and three fatty acids. Triglycerides are the main constituents of body fat in humans and other animals, as well as vegetable fat. They are also present in the blood to enable the bidirectional transference of adipose fat and blood glucose from the liver, and are a major component of human skin oils. (Wikipedia) De novo biosynthesis of triglycerides is also known as the phosphatidic acid pathway, and it is mainly associated with the liver and adipose tissue. All membrane-localized enzymes are coloured dark green in the image. First, dihydroxyacetone phosphate (or glycerone phosphate) from glycolysis is used by the cytosolic enzyme glycerol-3-phosphate dehydrogenase [NAD(+)] to synthesize sn-glycerol 3-phosphate. Second, the mitochondrial outer membrane enzyme glycerol-3-phosphate acyltransferase esterifies an acyl-group to the sn-1 position of sn-glycerol 3-phosphate to form 1-acyl-sn-glycerol 3-phosphate (lysophosphatidic acid or LPA). The next three steps are localized to the endoplasmic reticulum membrane. The enzyme 1-acyl-sn-glycerol-3-phosphate acyltransferase converts LPA into phosphatidic acid (1,2-diacyl-sn-glycerol 3-phosphate) by esterifying an acyl-group to the sn-2 position of the glycerol backbone. Next, magnesium-dependent phosphatidate phosphatase catalyzes the conversion of phosphatidic acid into diacylglycerol. Last, the enzyme diacylglycerol O-acyltransferase synthesizes triacylglycerol from diacylglycerol and a fatty acyl-CoA.

## References
PMID 3027100, PMID 3755721, PMID 3015943, PMID 1721057, PMID 16682971, PMID 16141072, PMID 9299423, PMID 14656967, PMID 15367102, PMID 11792863, PMID 11138012, PMID 9789033

Pathway: De Novo Triacylglycerol Biosynthesis TG(i-19:0/i-19:0/22:0) (SMP0147444)